# Cardiolipin Biosynthesis CL(15:0/18:0/i-19:0/25:0) (SMP0299896, PW305539)

Organism: Mus musculus
Category: Metabolite Pathway / Metabolic
Propagated by homology from PW223564

## Description
Cardiolipin (CL) is an important component of the inner mitochondrial membrane where it constitutes about 20% of the total lipid composition. It is essential for the optimal function of numerous enzymes that are involved in mitochondrial energy metabolism (Wikipedia). Cardiolipin biosynthesis occurs mainly in the mitochondria, but there also exists an alternative synthesis route for CDP-diacylglycerol that takes place in the endoplasmic reticulum. This second route may supplement this pathway. All membrane-localized enzymes are coloured dark green in the image. First, dihydroxyacetone phosphate (or glycerone phosphate) from glycolysis is used by the cytosolic enzyme glycerol-3-phosphate dehydrogenase [NAD(+)] to synthesize sn-glycerol 3-phosphate. Second, the mitochondrial outer membrane enzyme glycerol-3-phosphate acyltransferase esterifies an acyl-group to the sn-1 position of sn-glycerol 3-phosphate to form 1-acyl-sn-glycerol 3-phosphate (lysophosphatidic acid or LPA). Third, the enzyme 1-acyl-sn-glycerol-3-phosphate acyltransferase converts LPA into phosphatidic acid (PA or 1,2-diacyl-sn-glycerol 3-phosphate) by esterifying an acyl-group to the sn-2 position of the glycerol backbone. PA is then transferred to the inner mitochondrial membrane to continue cardiolipin synthesis. Fourth, magnesium-dependent phosphatidate cytidylyltransferase catalyzes the conversion of PA into CDP-diacylglycerol. Fifth, CDP-diacylglycerol--glycerol-3-phosphate 3-phosphatidyltransferase synthesizes phosphatidylglycerophosphate (PGP). Sixth, phosphatidylglycerophosphatase and protein-tyrosine phosphatase dephosphorylates PGP to form phosphatidylglycerol (PG). Last, cardiolipin synthase catalyzes the synthesis of cardiolipin by transferring a phosphatidyl group from a second CDP-diacylglycerol to PG. It requires a divalent metal cation cofactor.

## Proteins
Glycerol-3-phosphate dehydrogenase [NAD(+)], cytoplasmic (Gpd1, P13707); Glycerol-3-phosphate dehydrogenase [NAD(+)], cytoplasmic (Gpd1, Q5DTS5); 1-Acyl-sn-glycerol-3-phosphate acyltransferase epsilon (Agpat5, Q9D1E8); 1-acyl-sn-glycerol-3-phosphate acyltransferase epsilon (Agpat5, Q8CGN6); Phosphatidate cytidylyltransferase 2 (Cds2, Q99L43); Phosphatidate cytidylyltransferase 2 (Cds2, Q6NSU1); CDP-diacylglycerol--glycerol-3-phosphate 3-phosphatidyltransferase, mitochondrial (Pgs1, Q8BHF7); CDP-diacylglycerol--glycerol-3-phosphate 3-phosphatidyltransferase, mitochondrial (Pgs1, Q8R4R7); Phosphatidylglycerophosphatase and protein-tyrosine phosphatase 1 (Ptpmt1, Q66GT5); Phosphatidylglycerophosphatase and protein-tyrosine phosphatase 1 (Ptpmt1, Q9D622); Glycerol-3-phosphate acyltransferase; Cardiolipin synthase

## Genes in the diagram
Gpam, Crls1

## Metabolites
CDP-DG(15:0/15:0); Coenzyme A; Cytidine monophosphate; Cytidine triphosphate; Dihydroxyacetone phosphate; Glycerol 3-phosphate; Hydrogen Ion; LysoPA(15:0/0:0); NAD; NADH; Oleoyl-CoA; PA(15:0/15:0); PG(16:0/16:0); PGP(15:0/15:0); Phosphate; Pyrophosphate; Tetradecanoyl-CoA ; Water

## Reactions among these elements
1. Dihydroxyacetone phosphate + NADH => Glycerol 3-phosphate + NAD; catalysed by Glycerol-3-phosphate dehydrogenase [NAD(+)], cytoplasmic (Gpd1)
2. CDP-DG(15:0/15:0) + Glycerol 3-phosphate => PGP(15:0/15:0) + Cytidine monophosphate; catalysed by CDP-diacylglycerol--glycerol-3-phosphate 3-phosphatidyltransferase, mitochondrial

## References
PMID 3027100, PMID 3755721, PMID 3015943, PMID 1721057, PMID 16682971, PMID 16141072